Cardiolipin Biosynthesis CL(18:1(9Z)/22:6(4Z,7Z,10Z,13Z,16Z,19Z)/22:5(4Z,7Z,10Z,13Z,16Z)/22:5(7Z,10Z,13Z,16Z,19Z)) (SMP0071145, PW072161)

Organism: Mus musculus
Category: Metabolic
Propagated by homology from PW030126

Steps:
1. NADH + Dihydroxyacetone phosphate + Hydrogen Ion => NAD + Glycerol 3-phosphate; catalyst: Glycerol-3-phosphate dehydrogenase [NAD(+)], cytoplasmic (Gpd1)
2. Oleoyl-CoA + Glycerol 3-phosphate => Coenzyme A + LPA(18:1(9Z)/0:0); catalyst: Glycerol-3-phosphate acyltransferase 1, mitochondrial (Gpam)
3. Docosahexaenoyl-CoA + LPA(18:1(9Z)/0:0) => Coenzyme A + PA(18:1(9Z)/22:6(4Z,7Z,10Z,13Z,16Z,19Z)); catalyst: 1-acyl-sn-glycerol-3-phosphate acyltransferase epsilon (Agpat5)
4. Transport: PA(18:1(9Z)/22:6(4Z,7Z,10Z,13Z,16Z,19Z)) [Mitochondrial Outer Membrane] => PA(18:1(9Z)/22:6(4Z,7Z,10Z,13Z,16Z,19Z)) [Mitochondrial Inner Membrane]
5. Cytidine triphosphate + PA(18:1(9Z)/22:6(4Z,7Z,10Z,13Z,16Z,19Z)) => CDP-DG(18:1(9Z)/22:6(4Z,7Z,10Z,13Z,16Z,19Z)) + Pyrophosphate; catalyst: Phosphatidate cytidylyltransferase 2 (Cds2); EC 2.7.7.41
6. CDP-DG(18:1(9Z)/22:6(4Z,7Z,10Z,13Z,16Z,19Z)) + Glycerol 3-phosphate => Cytidine monophosphate + PGP(18:1(9Z)/22:6(4Z,7Z,10Z,13Z,16Z,19Z)); catalyst: CDP-diacylglycerol--glycerol-3-phosphate 3-phosphatidyltransferase, mitochondrial (Pgs1); EC 2.7.8.5
7. Water + PGP(18:1(9Z)/22:6(4Z,7Z,10Z,13Z,16Z,19Z)) => PG(18:1(9Z)/22:6(4Z,7Z,10Z,13Z,16Z,19Z)) + Phosphate; catalyst: Phosphatidylglycerophosphatase and protein-tyrosine phosphatase 1 (Ptpmt1)
8. PG(18:1(9Z)/22:6(4Z,7Z,10Z,13Z,16Z,19Z)) + CDP-DG(22:5(4Z,7Z,10Z,13Z,16Z)/22:5(7Z,10Z,13Z,16Z,19Z)) => Cytidine monophosphate + CL(18:1(9Z)/22:6(4Z,7Z,10Z,13Z,16Z,19Z)/22:5(4Z,7Z,10Z,13Z,16Z)/22:5(7Z,10Z,13Z,16Z,19Z)); catalyst: Cardiolipin synthase (CMP-forming) (Crls1)

Linked pathways:
Glycolysis via Dihydroxyacetone phosphate

Proteins:
Glycerol-3-phosphate acyltransferase 1, mitochondrial (Gpam, Q61586); Phosphatidylglycerophosphatase and protein-tyrosine phosphatase 1 (Ptpmt1, Q66GT5); CDP-diacylglycerol--glycerol-3-phosphate 3-phosphatidyltransferase, mitochondrial (Pgs1, Q8BHF7); Phosphatidate cytidylyltransferase 2 (Cds2, Q99L43); 1-acyl-sn-glycerol-3-phosphate acyltransferase epsilon (Agpat5, Q9D1E8); Cardiolipin synthase (CMP-forming) (Crls1, Q80ZM8); Glycerol-3-phosphate dehydrogenase [NAD(+)], cytoplasmic (Gpd1, P13707)

Metabolites:
CDP-DG(18:1(9Z)/22:6(4Z,7Z,10Z,13Z,16Z,19Z)); CDP-DG(22:5(4Z,7Z,10Z,13Z,16Z)/22:5(7Z,10Z,13Z,16Z,19Z)); CL(18:1(9Z)/22:6(4Z,7Z,10Z,13Z,16Z,19Z)/22:5(4Z,7Z,10Z,13Z,16Z)/22:5(7Z,10Z,13Z,16Z,19Z)); Coenzyme A; Cytidine monophosphate; Cytidine triphosphate; Dihydroxyacetone phosphate; Docosahexaenoyl-CoA; Glycerol 3-phosphate; Hydrogen Ion; LPA(18:1(9Z)/0:0); NAD; NADH; Oleoyl-CoA; PA(18:1(9Z)/22:6(4Z,7Z,10Z,13Z,16Z,19Z)); PG(18:1(9Z)/22:6(4Z,7Z,10Z,13Z,16Z,19Z)); PGP(18:1(9Z)/22:6(4Z,7Z,10Z,13Z,16Z,19Z)); Phosphate; Pyrophosphate; Water

Summary:
Cardiolipin (CL) is an important component of the inner mitochondrial membrane where it constitutes about 20% of the total lipid composition. It is essential for the optimal function of numerous enzymes that are involved in mitochondrial energy metabolism (Wikipedia). Cardiolipin biosynthesis occurs mainly in the mitochondria, but there also exists an alternative synthesis route for CDP-diacylglycerol that takes place in the endoplasmic reticulum. This second route may supplement this pathway. All membrane-localized enzymes are coloured dark green in the image. First, dihydroxyacetone phosphate (or glycerone phosphate) from glycolysis is used by the cytosolic enzyme glycerol-3-phosphate dehydrogenase [NAD(+)] to synthesize sn-glycerol 3-phosphate. Second, the mitochondrial outer membrane enzyme glycerol-3-phosphate acyltransferase esterifies an acyl-group to the sn-1 position of sn-glycerol 3-phosphate to form 1-acyl-sn-glycerol 3-phosphate (lysophosphatidic acid or LPA). Third, the enzyme 1-acyl-sn-glycerol-3-phosphate acyltransferase converts LPA into phosphatidic acid (PA or 1,2-diacyl-sn-glycerol 3-phosphate) by esterifying an acyl-group to the sn-2 position of the glycerol backbone. PA is then transferred to the inner mitochondrial membrane to continue cardiolipin synthesis. Fourth, magnesium-dependent phosphatidate cytidylyltransferase catalyzes the conversion of PA into CDP-diacylglycerol. Fifth, CDP-diacylglycerol--glycerol-3-phosphate 3-phosphatidyltransferase synthesizes phosphatidylglycerophosphate (PGP). Sixth, phosphatidylglycerophosphatase and protein-tyrosine phosphatase dephosphorylates PGP to form phosphatidylglycerol (PG). Last, cardiolipin synthase catalyzes the synthesis of cardiolipin by transferring a phosphatidyl group from a second CDP-diacylglycerol to PG. It requires a divalent metal cation cofactor.

References:
PMID 22409430